One subsystem of AGORA2 Cutibacterium acnes HL059PA2, a genome-scale metabolic model of Cutibacterium acnes HL059PA2, version 2.01: 482 reactions and 111 genes.

- ATP + H2O -> ADP + H+ + phosphate in the cytosol. Demand for ATP, Cytosolic, no gene assigned.
- -> DNA replication in the cytosol. DNA replication, encoded by (HMPREF9590_RS07010 or WP_002515815.1) and unknown genes and HMPREF9590_RS0111220 and HMPREF9590_RS02695 and unknown gene and HMPREF9590_RS06965 and unknown gene and (WP_032500081.1 or HMPREF9590_RS03655) and unknown genes and HMPREF9590_RS07950 and (HMPREF9590_RS06510 or HMPREF9590_RS09770 or WP_002517034.1 or WP_002516468.1) and HMPREF9590_RS03240 and HMPREF9590_RS00565 and HMPREF9590_RS07005 and unknown genes and HMPREF9590_RS06960 and HMPREF9590_RS03225 and HMPREF9590_RS06440 and HMPREF9590_RS02480 and (HMPREF9590_RS08130 or WP_002524667.1).
- -> Protein biosynthesis in the cytosol. Protein biosynthesis, encoded by HMPREF9590_RS10090 and HMPREF9590_RS02825 and HMPREF9590_RS09765 and HMPREF9590_RS03930 and HMPREF9590_RS09775 and HMPREF9590_RS03055 and HMPREF9590_RS00065 and HMPREF9590_RS00695 and HMPREF9590_RS02565 and HMPREF9590_RS00180 and HMPREF9590_RS10080 and HMPREF9590_RS02820 and HMPREF9590_RS00015 and (WP_002517988.1 or HMPREF9590_RS0111435) and HMPREF9590_RS05645 and (HMPREF9590_RS05845 or HMPREF9590_RS10275) and unknown gene and HMPREF9590_RS08000 and HMPREF9590_RS02580 and HMPREF9590_RS00150 and HMPREF9590_RS00175 and HMPREF9590_RS04215 and HMPREF9590_RS05685 and HMPREF9590_RS00100 and (WP_002518698.1 or HMPREF9590_RS08205) and HMPREF9590_RS00090 and HMPREF9590_RS10440 and HMPREF9590_RS05535 and HMPREF9590_RS02610 and HMPREF9590_RS00095 and HMPREF9590_RS07855 and HMPREF9590_RS0111320 and HMPREF9590_RS00235 and (HMPREF9590_RS10260 or HMPREF9590_RS05745) and HMPREF9590_RS03955 and (HMPREF9590_RS10135 or HMPREF9590_RS10270) and HMPREF9590_RS00165 and HMPREF9590_RS00020 and HMPREF9590_RS00350 and HMPREF9590_RS01855 and HMPREF9590_RS00170 and HMPREF9590_RS00140 and HMPREF9590_RS00185 and unknown genes and HMPREF9590_RS05520 and HMPREF9590_RS06100 and HMPREF9590_RS02815 and HMPREF9590_RS05530 and HMPREF9590_RS00135 and HMPREF9590_RS08740 and HMPREF9590_RS00105 and HMPREF9590_RS09780 and (HMPREF9590_RS10455 or HMPREF9590_RS00230) and HMPREF9590_RS06315 and HMPREF9590_RS05875 and HMPREF9590_RS05525 and HMPREF9590_RS00130 and (HMPREF9590_RS00155 or HMPREF9590_RS10265) and HMPREF9590_RS00160 and (HMPREF9590_RS10280 or HMPREF9590_RS02180) and HMPREF9590_RS00120 and HMPREF9590_RS00110 and unknown genes and HMPREF9590_RS00085 and HMPREF9590_RS06955 and HMPREF9590_RS00115 and HMPREF9590_RS04210 and HMPREF9590_RS00255 and HMPREF9590_RS00145 and HMPREF9590_RS00345 and HMPREF9590_RS00245 and HMPREF9590_RS10085 and HMPREF9590_RS00125 and HMPREF9590_RS09830 and HMPREF9590_RS00240.
- -> RNA transcription in the cytosol. RNA transcription, encoded by HMPREF9590_RS03290 and (WP_002520215.1 or HMPREF9590_RS05740) and unknown gene and HMPREF9590_RS05970 and unknown gene and HMPREF9590_RS00250 and HMPREF9590_RS12105 and HMPREF9590_RS10075 and HMPREF9590_RS06705 and unknown gene and HMPREF9590_RS05670 and unknown gene and HMPREF9590_RS10070.
Boundary reactions, cytosol, leaves the system: 4-Hydroxy-benzyl alcohol; 5-deoxyribose; 5-Methylthio-D-ribose; S-Adenosyl-4-methylthio-2-oxobutanoate; Hydroquinone; Sodium; Biotin; 5-Deoxyadenosine; L-homocysteine; teichuronic acid (GlcA + GalNac, 45 repeating unit); [ThiS protein].
Boundary reactions, cytosol, both ways: 4,5-dihydroxy-2,3-pentanedione; Produced biomass; Peptidoglycan polymer (n-1 subunits); Sulfur; Thiocarboxy-[ThiS protein].
Boundary reactions, extracellular space, both ways: 1-hydroxy S-ibuprofen; 1-hydroxy S-ibuprofen-glucuronide; 1-OH-midazolam-glucuronide; 1-OH-midazolam; 2-Demethylmenaquinone 8; 2-hydroxy-atorvastatin-acid / ortho-hydroxy-atorvastatin acid; 2-hydroxy-atorvastatin-acyl-glucuronide; 2-hydroxy-atorvastatin-lactone / ortho-hydroxy-atorvastatin lactone; 2-hydroxy-atorvastatin-lactone-glucuronide; 2-hydroxy-S-ibuprofen; 2-hydroxy S-ibuprofen-glucuronide; 2-Hydroxycarbamazepine; 2-Hydroxy Carbamazepine Glucuronide; 2-Hydroxymetronidazole; 2-Hydroxymetronidazole Glucuronide; 3-hydroxy S-ibuprofen; 3-hydroxy S-ibuprofen-glucuronide; 3-methoxy-acetaminophen; 3-Hydroxycarbamazepine; 3-Hydroxy Carbamazepine Glucuronide; 3-Hydroxydesloratadine; 3-Hydroxydesloratadine Glucuronide; 3-Hydroxy N-Desethylamiodarone (3-Hydroxy_MDEA) (M8); 3-Hydroxy N-Desethylamiodarone Glucuronide (3-Hydroxy_MDEA_Glc) (M15); 3-Hydroxymorphinan; 3-Hydroxymorphinan O-Glucuronide; 4-Amino-5-hydroxymethyl-2-methylpyrimidine; 4-Dehydroxytempol; 4-Dehydroxytempol 1-O-Glucuronide; 4-OH-midazolam-glucuronide; 4-Hydroxydiclofenac; 4-Hydroxydiclofenac Glucuronide; 4-Hydroxybenzyl Ketoprofen; 4-Hydroxybenzyl Ketoprofen Glucuronide; 4-Hydroxy Levamisole (M1); 4-Hydroxy Levamisole Glucuronide; 4-Hydroxymethamphetamine; 4-Hydroxymethamphetamine Glucuronide; 4-Hydroxypropanolol; 4-Hydroxypropranolol Glucuronide; 4-Hydroxytriazolam; 4-Hydroxy Triazolam Glucuronide; 4-Hydroxyvoriconazole; 4-Hydroxyvoriconazole Glucuronide; 4-OH-midazolam; 5-Hydroxy-Sulfapyridine; 5-Hydroxy-Sulfapyridine-O-Glucuronide; 5-hydroxy-fluvastatin; 5-hydroxy-fluvastatin-glucuronide; 6-beta-OH-gliclazide; 6-beta-OH-gliclazide-glucuronide; 6-hydroxy-fluvastatin; 6-hydroxy-fluvastatin-glucuronide; 7-beta-OH-gliclazide; 7-beta-OH-gliclazide-glucuronide; 7-hydroxy-Efavirenz; 7-hydroxy-Efavirenz Glucuronide; 8,14-Dihydroxyefavirenz; 8,14-Dihydroxyefavirenz Glucuronide; 8-hydroxy-Efavirenz; 8-hydroxy-Efavirenz Glucuronide; chenodeoxycholate; N-Hydroxylated Phenacetin; N-Hydroxylated Phenacetin Glucuronide; R-6-Hydroxywarfarin; R-6-Hydroxywarfarin Glucuronate; R-7-Hydroxywarfarin; R-7-Hydroxy Warfarin Glucuronate; R-8-Hydroxywarfarin; R-8-Hydroxywarfarin Glucuronate; S-4-Hydroxywarfarin; S-4-Hydroxywarfarin Glucuronate; S-6-Hydroxywarfarin; S-6-Hydroxywarfarin Glucuronate; Acetate; Acetyl 4-Aminobenzoylglycine; Acetyl 4-Aminobenzoylglycine Glucuronide; N-acetyl-D-glucosamine; acetaminophen/ paracetamol; Acetaminophen Glucuronide; Acetaminophen glucuronide; (R)-Acetoin; Adenine; Adenosylcobalamin; D-alanine; L-alanine; L-alanyl-L-aspartate; L-alanyl-L-glutamine; L-alanyl-L-glutamate; L-alanylglycine; L-alanyl-L-histidine; L-alanyl-L-leucine; L-alanyl-L-threonine; Allantoin; 4-Hydroxyalprazolam; 4-Hydroxyalprazolam Glucuronide; Alpha-Hydroxyalprazolam; Alpha-Hydroxyalprazolam Glucuronide; Desmethylalfentanil (AM14); Desmethylalfentanil Glucuronide (AM14 Glucuronide); AM1c (cyclosporine); AM1c-glucuronide (cyclosporine); N-(4-Hydroxyphenyl)Propanamide (AM5); N-(4-Hydroxyphenyl)Propanamide Glucuronide (AM5 Glucuronide); Desmethylnoralfentanil (AM6); Desmethylnoralfentanil Glucuronide (AM6 Glucuronide); Amiodarone; Carboxylamiodarone (M12); Carboxylamiodarone Glucuronide (M19); Amiodarone Glucuronide (M16); 4-Aminobenzoylglycine; 4-Aminobenzoylglycine Glucuronide; Oxidation Product Of M3 M6; Amantadine M6 Glucuronide; D-Arabinose; Arbutin; L-arginine; L-asparagine; atorvastatin-acid; atorvastatin-acyl-glucuronide / G2; atorvastatin-ether-glucuronide -G1; atorvastatin-lactone; atorvastatin-lactone-ether-glucuronide / G3; (Bis-(P-Hydroxyphenyl)-Pyridyl-2-Methane; Bis-(P-Hydroxy-Phenyl)-Pyridyl-2-Methane Glucuronide; BILR 355; BILR M10; BILR M12; BILR M14; BILR M15; BILR M16; BILR M7; Bosentan; Bosentan Glucuronide; Biotin; benzoate; Benzoic Acid Glucuronide; calcium(2+); S-carboxy ibuprofen; S-carboxy ibuprofen glucuronide; Cob(I)alamin; Cob(II)alamin; Carbamazepine; Carbamazepine Glucuronide; Cadmium; CD6168; CD6168 Glucuronide; cellobiose; L-cysteinylglycine; Chloramphenicol.
Boundary reactions, extracellular space, both ways: Chloramphenicol 3-Glucuronide; Cholate; Citrate; Chloride; Celecoxib; Carboxycelecoxib; Carboxycelecoxib Glucuronide; Celecoxib Glucuronide; Clopidogrel Carboxylic Acid; Clopidogrel Acyl-Beta-D-Glucuronide; Carbon dioxide; Co2+; cerivastatin-M1; cerivastatin-M23; cytosine; Cu2+; cerivastatin-M1-glucuronide; cerivastatin-M23-glucuronide; L-cysteine; Deaminated Amiodarone (M5); Deaminated Amiodarone Glucuronide (M14); Diclofenac; Diclofenac Acyl Glucuronide; deoxycholic acid; Di-N-Desethylamiodarone (DDEA); Di-N-Desethylamiodarone Glucuronide Conjugate (DDEA_Glc); Desmethylastemizole; Desmethylastemozole Glucuronide; Gemcitabine; 2,2-Difluorodeoxyuridine; glycochenodeoxycholate; Digoxin; Digoxin 16-Glucuronide; Deleobuvir; Deleobuvir Glucuronide; Dimethyl sulfide; Dimethyl sulfoxide; 5-O-Desmethyl Donepezil; 6-O-Desmethyldonepezil; Donepezil Metabolite M11; Donepezil Metabolite M12; Donepezil Metabolite M13; Donepezil Metabolite M14; Donepezil Metabolite M9; Etravarine Dihydroxylated (M4, M5, M6); Etravarine Dihydroxylated Glucuronide; Dihydroxyvoriconazole; Dihydroxyvoriconazole Glucuronide; 2-deoxy-D-ribose; Dextrorphan; Dextrorphan O-Glucuronide; Efavirenz; Efavirenz Glucuronide; Eltrombopag; Eltrombopag Glucuronide (M2); Eltrombopag M3 (Glucuronide Conjugate); Eltrombopag M4 (Glucuronide Conjugate); Estradiol c; 17beta-estradiol 3-glucosiduronic acid; Estriol c; 16-Glucuronide-estriol; Estrone cytosol; estrone 3-glucosiduronic acid; Ezetimibe; Ezetimibe Glucuronide; Fe2+; Fe3+; Formate; D-Fructose; fluvastatin; fluvstatin-glucuronide; des-isopropyl-dihydro-fluvastatin-tetranor; des-isopropyl-dihydro-fluvastatin-tetranor-glucuronide; D-Galactose; galactitol; D-Glucosamine; glycolaldehyde; glycocholate; glucuronide-conjugate of 3-methoxy-acetaminophen; D-glucose; D-glucuronate; Galantamine; Galantamine Glucuronide; Glycine; Glycyl-L-asparagine; Glycyl-L-aspartate; glycine betaine; Glycerol; Glycerol 3-phosphate; Gly-Cys; Glycyl-L-glutamine; Glycyl-L-glutamate; Glycylleucine; Glycyl-L-methionine; Glycylphenylalanine; Glycylproline; Glycyl-L-tyrosine; Gemfibrozil; Gemfibrozil 1-O-Beta-Glucuronide; Gemfibrozil M1 (4-Ring Hydroxylated Metabolite); Gemfibrozil M2 (Benzyl Alcohol Metabolite); Gemfibrozil M3 (Benzoic Acid Metabolite); M3 Glucuronide; M2 Glucuronide; M1 Glucuronide; glucuronide-thiomethyl-acetaminophen conjugate; proton; Water; Hydrogen sulfide; Hg2+; Hesperetin; Hesperetin 3,7-Diglucuronide; Hesperetin 3-O-Glucuronide (Aglycone Of Hesperidin); Hesperetin 3-O-Sulfate; Hesperetin 3-O-Glucuronide 7-Sulfate; Hesperetin 7-O-Glucuronide (Aglycone Of Hesperidin); Hesperetin 7-O-Sulfate; Hesperetin 7-O-Glucuronide 3-Sulfate; Hypoxanthine; ibuprofen-S; ibuprofen acyl glucuronide; L-isoleucine; Indomethacin; Indomethacin Glucuronide; Indole; myo-inositol; Indinavir; Indanyl Glucuronide M1; Isosorbide 5-Mononitrate; Isosorbide 5-Mononitrate 2-Beta-D-Glucuronide; potassium; Ketoprofen (2-(3-Benzoylphenyl)Propionic Acid); Ketoprofen Glucuronide; D-lactate; L-lactate; Lactulose; L-leucine; Losartan-E3174/ losartan-M6; Losartan; Losartan-N1-glucuronide; Losartan-M4 (glucuronide derivative); Losartan-N2-glucuronide / Losartan-M7; L-lysine; Maltose; Maltohexaose; maltotriose; D-Mannose; Midazolam; Midazolam Glucuronide; Midazolam-Glucuronide.
Boundary reactions, extracellular space, both ways: D-Methionine; L-methionine; L-methionyl-L-alanine; L-methionine-R-sulfoxide; L-Methionine Sulfoxide; magnesium; Misonidazole; Misonidazole Glucuronide; Mn2+; D-Mannitol; Menaquinone 8; Morphine; Morphine 3-Glucuronide; Morphine 6-Glucuronide; Metronidazole; Metronidazole Beta-D-Glucuronide; Nitrous oxide; Sodium; Nicotinate; Nicotinamide; Ammonium; NMN; Nitric oxide; Nitrite; Nitrate; Nisoldipine (M5); Nisoldipine (M5) Glucuronide; Norverapamil; Norverapamil Glucuronide; O2; O-Desmethylepigalantamine; O-Desmethylepigalantamine Glucuronide; O-Desmethylgalantamine; O-Desmethylgalantamine Glucuronide; Etravarine Monohydroxylated (M1, M2, M3); Etravarine Monohydroxylated Glucuronide (M7); P-Hydroxyphenobarbital; Phenobarbital O-Glucuronide; Ornithine; oxalate(2-); Lead; L-phenylalanine; Protoheme; p-hydroxyphenylpropionic acid; 3-(3-Hydroxyphenyl)Propionate Glucuronide; Phenacetin Glucuronide; hydrogenphosphate; Pimelate; (R)-Pantothenate; Propionate; Diphosphate; L-proline; Probenecid; Probenecid Acyl Beta-D-Glucuronide; Prontosil; Prontosil Glucuronide; Propranolol; Propranolol Glucuronide; Paroxetine Mi; Paroxetine Mii; Paroxetine Mii Glucuronide; Paroxetine Mi Glucuronide; pitavastatin; pitavastatin-glucuronide; pravastatin; pravastatin glucuronide; Pyridoxine; R406; Lactam N-Glucuronide Of R406; R529; Glucuronide R529; Regorafenib; regorafenib-N-ß-glucuronide; Repaglinide; Repaglinide Acyl-Beta-D-Glucuronide; D-ribose; Riboflavin; SKF 104557 (N-Despropyl Ropinirole); SKF 104557 Carbamyl Glucuronide; SKF 96990; SKF 96990 Glucuronide; Hydroxy Ropinirole; SKF 89124 Glucuronide; rosuvastatin; rosuvastatin-glucuronide; Salicin; Sb-611855 (Intermediate Of M3); Sb_Y (Intermediate Of M4); D-glucitol; SCH 488128; SCH 57871; SCH 57871 Glucuronide; D-serine; L-serine; Nw 1689 (N-Dealkylated Safinamide); Nw 1689 Acyl Glucuronide; Sulfathiazole; Sulfathiazole Glucuronide; simvastatin-acyl-glucuronide; 2-Sulfamoylacetylphenol; 2-Sulfamoylacetylphenol Glucuronide; simvastatin dihydroxy acid form; SN-38; SN38 glucuronide; sulfate; Spermidine; Sulfinpyrazone; Sulfinpyrazone Glucuronide; Sulfinpyrazone Sulfone; Sulfinpyrazone Sulfone Glucuronide; Sitagliptin; Sitagliptin M3 (Ether Glucuronide Conjugate Of A Hydroxylated Derivative); Sitagliptin M4 (N-Carbomyl Glucuronide Conjugate); Succinate; Sucrose; N-(2-Methyl-3-Chlorophenyl)-Anthranilic Acid; Taurine; taurocholate; taurochenodeoxycholate; Taurodeoxycholic acid; Troglitazone; Troglitazone Glucuronide; Thiamin; thiomethyl-sulphoxide-conjugate-acetaminophen; Tolfenamic Acid; Tolfenamic Acid 1A; Tolfenamic Acid 1B; Tolfenamic Acid 1X; Tolfenamic Acid 2; Tolfenamic Acid 2A; Tolfenamic Acid 3; Tolfenamic Acid 4; N-(2-Hydroxymethyl-3-Chlorophenyl)-Anthranilic Acid; N-(2-Hydroxymethyl-3-Chloro-4-Hydroxyphenyl)-Anthranilic Acid; N-(2-Formyl-3-Chlorophenyl) Anthranilic Acid; N-(2-Methyl-3- Chloro-4-Hydroxyphenyl)-Anthranilic Acid; Tolfenamic Acid M4A; N-(2-Methyl-3-Chloro-5-Hydroxyphenyl)-Anthranilic Acid; Tolfenamic Acid M5A; Tolfenamic Acid M5B; N-(2-Carboxy-3-Chlorophenyl)-Anthranilic Acid; N-(2-Methyl-3-Chloro-4-Metoxyphenyl)-Anthranilic Acid; Telmisartan; Telmisartan Glucuronide; thiomethyl-conjugate-acetaminophen; Tolcapone; Tolcapone N-Acetyl Amino Metabolite; Tolcapone N-Acetyl Amino Glucuronide; Tolcapone Amine Derivative; Tolcapone Amine Glucuronide.
Boundary reactions, extracellular space, both ways: Tolcapone 3-Beta-D-Glucuronide; Tempol 1-O-Glucuronide And 4-O-Glucoside; Tempol 4-O-Glucoside; Tempol 4-O-Glucuronide; Tempol Hydroxylamine; Trehalose; L-tryptophan; thiomethyl-sulphoxide-acetaminophen-glucuronide; L-tyrosine; uracil; L-valine; Zinc.

Genes: HMPREF9590_RS07010, WP_002515815.1, HMPREF9590_RS0111220, HMPREF9590_RS02695, HMPREF9590_RS06965, WP_032500081.1, HMPREF9590_RS03655, HMPREF9590_RS07950, HMPREF9590_RS06510, HMPREF9590_RS09770, WP_002517034.1, WP_002516468.1, HMPREF9590_RS03240, HMPREF9590_RS00565, HMPREF9590_RS07005, HMPREF9590_RS06960, HMPREF9590_RS03225, HMPREF9590_RS06440, HMPREF9590_RS02480, HMPREF9590_RS08130, WP_002524667.1, HMPREF9590_RS10090, HMPREF9590_RS02825, HMPREF9590_RS09765, HMPREF9590_RS03930, HMPREF9590_RS09775, HMPREF9590_RS03055, HMPREF9590_RS00065, HMPREF9590_RS00695, HMPREF9590_RS02565, HMPREF9590_RS00180, HMPREF9590_RS10080, HMPREF9590_RS02820, HMPREF9590_RS00015, WP_002517988.1, HMPREF9590_RS0111435, HMPREF9590_RS05645, HMPREF9590_RS05845, HMPREF9590_RS10275, HMPREF9590_RS08000, HMPREF9590_RS02580, HMPREF9590_RS00150, HMPREF9590_RS00175, HMPREF9590_RS04215, HMPREF9590_RS05685, HMPREF9590_RS00100, WP_002518698.1, HMPREF9590_RS08205, HMPREF9590_RS00090, HMPREF9590_RS10440, HMPREF9590_RS05535, HMPREF9590_RS02610, HMPREF9590_RS00095, HMPREF9590_RS07855, HMPREF9590_RS0111320, HMPREF9590_RS00235, HMPREF9590_RS10260, HMPREF9590_RS05745, HMPREF9590_RS03955, HMPREF9590_RS10135, HMPREF9590_RS10270, HMPREF9590_RS00165, HMPREF9590_RS00020, HMPREF9590_RS00350, HMPREF9590_RS01855, HMPREF9590_RS00170, HMPREF9590_RS00140, HMPREF9590_RS00185, HMPREF9590_RS05520, HMPREF9590_RS06100, HMPREF9590_RS02815, HMPREF9590_RS05530, HMPREF9590_RS00135, HMPREF9590_RS08740, HMPREF9590_RS00105, HMPREF9590_RS09780, HMPREF9590_RS10455, HMPREF9590_RS00230, HMPREF9590_RS06315, HMPREF9590_RS05875, HMPREF9590_RS05525, HMPREF9590_RS00130, HMPREF9590_RS00155, HMPREF9590_RS10265, HMPREF9590_RS00160, HMPREF9590_RS10280, HMPREF9590_RS02180, HMPREF9590_RS00120, HMPREF9590_RS00110, HMPREF9590_RS00085, HMPREF9590_RS06955, HMPREF9590_RS00115, HMPREF9590_RS04210, HMPREF9590_RS00255, HMPREF9590_RS00145, HMPREF9590_RS00345, HMPREF9590_RS00245, HMPREF9590_RS10085, HMPREF9590_RS00125, HMPREF9590_RS09830, HMPREF9590_RS00240, HMPREF9590_RS03290, WP_002520215.1, HMPREF9590_RS05740, HMPREF9590_RS05970, HMPREF9590_RS00250, HMPREF9590_RS12105, HMPREF9590_RS10075, HMPREF9590_RS06705, HMPREF9590_RS05670, HMPREF9590_RS10070

Subsystem: Exchange/demand reaction